One subsystem of AGORA2 Escherichia coli DEC1B, a genome-scale metabolic model of Escherichia coli DEC1B, version 2.01: 23 reactions and 21 genes.

1. Carbamoyl-Phosphate Synthase (Glutamine-Hydrolysing), EC 6.3.5.5
   2 ATP + L-glutamine + H2O + Bicarbonate -> 2 ADP + Carbamoyl phosphate + L-glutamate + 2 H+ + phosphate  (cytosol)
   Genes: 868134.3.70_4.peg or 868134.3.71_1.peg

2. aspartate carbamoyltransferase, EC 2.1.3.2
   L-aspartate + Carbamoyl phosphate -> N-Carbamoyl-L-aspartate + H+ + phosphate  (cytosol)
   Genes: 868134.3.4976_5.peg

3. Dihydroorotase, EC 3.5.2.3
   (S)-dihydroorotate + H2O <-> N-Carbamoyl-L-aspartate + H+  (cytosol)
   Genes: 868134.3.1254_6.peg

4. CTP Synthase (Glutamine), EC 6.3.4.2
   ATP + L-glutamine + H2O + UTP -> ADP + CTP + L-glutamate + 2 H+ + phosphate  (cytosol)
   Genes: 868134.3.3169_19.peg

5. dihydoorotic acid dehydrogenase (quinone8), EC 1.3.5.2
   (S)-dihydroorotate + Ubiquinone-8 -> Orotate + Ubiquinol-8  (cytosol)
   Genes: 868134.3.1070_7.peg

6. Orotidine-5-phosphate pyrophosphate phosphoribosyltransferase, EC 2.4.2.10
   Orotate + 5-Phospho-alpha-D-ribose 1-diphosphate -> Orotidine 5-phosphate + Diphosphate  (cytosol)
   Genes: 868134.3.4179_13.peg

7. Orotidine-5-Phosphate Decarboxylase, EC 4.1.1.23
   H+ + Orotidine 5-phosphate -> CO2 + UMP  (cytosol)
   Genes: 868134.3.1561_14.peg

8. dihydroorotic acid (menaquinone-8), EC 1.3.5.2
   (S)-dihydroorotate + Menaquinone 8 -> Menaquinol 8 + Orotate  (cytosol)
   Genes: 868134.3.1070_7.peg

9. Uridine Kinase (ATP:Uridine), EC 2.7.1.213, 2.7.1.48
   ATP + Uridine -> ADP + H+ + UMP  (cytosol)
   Genes: BC88_RS12970 or WP_001295424.1 or (WP_000808354.1 or BC88_RS09420)

10. cytidine kinase (dCTP:Cytidine), EC 2.7.1.48
   Cytidine + dCTP -> CMP + dCDP + H+  (cytosol)
   Genes: BC88_RS12970 or (WP_000808354.1 or BC88_RS09420)

11. cytidine kinase (dUTP:Cytidine), EC 2.7.1.48
   Cytidine + dUTP -> CMP + dUDP + H+  (cytosol)
   Genes: BC88_RS12970 or (BC88_RS09420 or WP_000808354.1)

12. cytidine kinase (dATP:Cytidine), EC 2.7.1.48
   Cytidine + dATP -> CMP + dADP + H+  (cytosol)
   Genes: BC88_RS12970 or (BC88_RS09420 or WP_000808354.1)

13. cytidine kinase (dGTP:Cytidine), EC 2.7.1.48
   Cytidine + dGTP -> CMP + dGDP + H+  (cytosol)
   Genes: BC88_RS12970 or (BC88_RS09420 or WP_000808354.1)

14. cytidine kinase (dTTP:Cytidine), EC 2.7.1.48
   Cytidine + dTTP -> CMP + dTDP + H+  (cytosol)
   Genes: BC88_RS12970 or (WP_000808354.1 or BC88_RS09420)

15. uridine kinase (GTP:Uridine), EC 2.7.1.48
   GTP + Uridine -> GDP + H+ + UMP  (cytosol)
   Genes: BC88_RS12970 or WP_001295424.1 or (WP_000808354.1 or BC88_RS09420)

16. uridine kinase (ITP:Uridine), EC 2.7.1.48
   ITP(3-) + Uridine -> H+ + IDP(3-) + UMP  (cytosol)
   Genes: BC88_RS12970 or WP_001295424.1 or (BC88_RS09420 or WP_000808354.1)

17. uridine kinase (UTP:Uridine), EC 2.7.1.48
   Uridine + UTP -> H+ + UDP + UMP  (cytosol)
   Genes: BC88_RS12970 or (BC88_RS09420 or WP_000808354.1)

18. uridine kinase (dCTP:Uridine), EC 2.7.1.48
   dCTP + Uridine -> dCDP + H+ + UMP  (cytosol)
   Genes: BC88_RS12970 or (BC88_RS09420 or WP_000808354.1)

19. uridine kinase (dUTP:Uridine), EC 2.7.1.48
   dUTP + Uridine -> dUDP + H+ + UMP  (cytosol)
   Genes: BC88_RS12970 or (BC88_RS09420 or WP_000808354.1)

20. uridine kinase (dATP:Uridine), EC 2.7.1.48
   dATP + Uridine -> dADP + H+ + UMP  (cytosol)
   Genes: BC88_RS12970 or (WP_000808354.1 or BC88_RS09420)

21. uridine kinase (dGTP:Uridine), EC 2.7.1.48
   dGTP + Uridine -> dGDP + H+ + UMP  (cytosol)
   Genes: BC88_RS12970 or (WP_000808354.1 or BC88_RS09420)

22. uridine kinase (dTTP:Uridine), EC 2.7.1.48
   dTTP + Uridine -> dTDP + H+ + UMP  (cytosol)
   Genes: BC88_RS12970 or (WP_000808354.1 or BC88_RS09420)

23. yUMP synthetase, EC 4.2.1.70
   alpha-D-Ribose 5-phosphate + uracil <-> H2O + Pseudouridine 5-phosphate  (cytosol)
   Genes: (BC88_RS07195 and BC88_RS11680) or (BC88_RS17675 and BC88_RS16805 and BC88_RS12320 and BC88_RS23310 and BC88_RS10380 and (WP_000846329.1 or BC88_RS17995))

Subsystem: Pyrimidine synthesis